2,4,5-trichlorophenoxyacetate degradation in an organism or community that the file does not name
Subsystem of GCA_003315195.1 (dienerlab/2026_strain_course), a genome-scale metabolic model of an organism or community that the file does not name. It holds 3 reactions and 3 genes.

- H+ + NADH + Maleylacetate -> NAD + 3-Oxoadipate in the cytosol. 3-oxoadipate:NAD+ oxidoreductase (EC 1.3.1.32), encoded by QNRV01000001_1_62 or QNRV01000014_1_13 or QNRV01000023_1_28.
- H+ + NADPH + Maleylacetate -> NADP + 3-Oxoadipate in the cytosol. 3-oxoadipate:NADP+ oxidoreductase (EC 1.3.1.32), encoded by QNRV01000001_1_62 or QNRV01000014_1_13 or QNRV01000023_1_28.
- H+ + NADH + 5-Methylmaleylacetate -> NAD + 2-Methyl-3-oxoadipate in the cytosol. maleylacetate reductase (EC 1.3.1.32), encoded by QNRV01000001_1_62 or QNRV01000014_1_13 or QNRV01000023_1_28.